Cardiolipin Biosynthesis CL(i-12:0/a-13:0/i-24:0/18:2(9Z,11Z))[rac] (SMP0408522)

Organism: Mus musculus
Category: Metabolite Pathway / Metabolic

Summary
Cardiolipin (CL) is an important component of the inner mitochondrial membrane where it constitutes about 20% of the total lipid composition. It is essential for the optimal function of numerous enzymes that are involved in mitochondrial energy metabolism (Wikipedia). Cardiolipin biosynthesis occurs mainly in the mitochondria, but there also exists an alternative synthesis route for CDP-diacylglycerol that takes place in the endoplasmic reticulum. This second route may supplement this pathway. All membrane-localized enzymes are coloured dark green in the image. First, dihydroxyacetone phosphate (or glycerone phosphate) from glycolysis is used by the cytosolic enzyme glycerol-3-phosphate dehydrogenase [NAD(+)] to synthesize sn-glycerol 3-phosphate. Second, the mitochondrial outer membrane enzyme glycerol-3-phosphate acyltransferase esterifies an acyl-group to the sn-1 position of sn-glycerol 3-phosphate to form 1-acyl-sn-glycerol 3-phosphate (lysophosphatidic acid or LPA). Third, the enzyme 1-acyl-sn-glycerol-3-phosphate acyltransferase converts LPA into phosphatidic acid (PA or 1,2-diacyl-sn-glycerol 3-phosphate) by esterifying an acyl-group to the sn-2 position of the glycerol backbone. PA is then transferred to the inner mitochondrial membrane to continue cardiolipin synthesis. Fourth, magnesium-dependent phosphatidate cytidylyltransferase catalyzes the conversion of PA into CDP-diacylglycerol. Fifth, CDP-diacylglycerol--glycerol-3-phosphate 3-phosphatidyltransferase synthesizes phosphatidylglycerophosphate (PGP). Sixth, phosphatidylglycerophosphatase and protein-tyrosine phosphatase dephosphorylates PGP to form phosphatidylglycerol (PG). Last, cardiolipin synthase catalyzes the synthesis of cardiolipin by transferring a phosphatidyl group from a second CDP-diacylglycerol to PG. It requires a divalent metal cation cofactor.

Proteins
Glycerol-3-phosphate dehydrogenase [NAD(+)], cytoplasmic (Gpd1, P13707); Glycerol-3-phosphate dehydrogenase [NAD(+)], cytoplasmic (Gpd1, Q5DTS5); 1-Acyl-sn-glycerol-3-phosphate acyltransferase epsilon (Agpat5, Q9D1E8); 1-acyl-sn-glycerol-3-phosphate acyltransferase epsilon (Agpat5, Q8CGN6); Phosphatidate cytidylyltransferase 2 (Cds2, Q99L43); Phosphatidate cytidylyltransferase 2 (Cds2, Q6NSU1); CDP-diacylglycerol--glycerol-3-phosphate 3-phosphatidyltransferase, mitochondrial (Pgs1, Q8BHF7); CDP-diacylglycerol--glycerol-3-phosphate 3-phosphatidyltransferase, mitochondrial (Pgs1, Q8R4R7); Phosphatidylglycerophosphatase and protein-tyrosine phosphatase 1 (Ptpmt1, Q66GT5); Phosphatidylglycerophosphatase and protein-tyrosine phosphatase 1 (Ptpmt1, Q9D622); Glycerol-3-phosphate acyltransferase; Cardiolipin synthase

Genes in the diagram
Gpam, Crls1

Metabolites
Anteisotridecanoyl-CoA; CDP-DG(i-12:0/a-13:0); CDP-DG(i-24:0/18:2(9Z,11Z)); Coenzyme A; Cytidine monophosphate; Cytidine triphosphate; Dihydroxyacetone phosphate; Glycerol 3-phosphate; Hydrogen Ion; Isododecanoyl-CoA; LysoPA(i-12:0/0:0); NAD; NADH; PA(i-12:0/a-13:0); PG(16:0/16:0); PGP(i-12:0/a-13:0); Phosphate; Pyrophosphate; Water

Reactions among these elements
1. Dihydroxyacetone phosphate + NADH => Glycerol 3-phosphate + NAD; enzyme: Glycerol-3-phosphate dehydrogenase [NAD(+)], cytoplasmic (Gpd1)
2. Isododecanoyl-CoA + Glycerol 3-phosphate => Coenzyme A + LysoPA(i-12:0/0:0); enzyme: Glycerol-3-phosphate acyltransferase
3. LysoPA(i-12:0/0:0) + Anteisotridecanoyl-CoA => PA(i-12:0/a-13:0) + Coenzyme A; enzyme: 1-Acyl-sn-glycerol-3-phosphate acyltransferase epsilon
4. Cytidine triphosphate + PA(i-12:0/a-13:0) => Pyrophosphate + CDP-DG(i-12:0/a-13:0); enzyme: Phosphatidate cytidylyltransferase 2
5. CDP-DG(i-12:0/a-13:0) + Glycerol 3-phosphate => PGP(i-12:0/a-13:0) + Cytidine monophosphate; enzyme: CDP-diacylglycerol--glycerol-3-phosphate 3-phosphatidyltransferase, mitochondrial

References
PMID 3027100, PMID 3755721, PMID 3015943, PMID 1721057, PMID 16682971, PMID 16141072